Geraniol degradation in Lentilactobacillus rapi DSM 19907 = JCM 15042
Subsystem of Lactobacillus rapi DSM 19907 = JCM 15042 (Tjmoutinho/Lactobacillus), a genome-scale metabolic model of Lentilactobacillus rapi DSM 19907 = JCM 15042. It holds 4 reactions and 2 genes.
The model file names no subsystems; reactions are grouped by the subsystem or pathway that their identifiers have in BiGG, VMH, KEGG or MetaCyc, so a group may be only a fragment of its pathway.

- H2O + NAD + Geranial ⇌ NADH + 2 H+ + Geranic acid in the cytosol. rxn07875 (EC 1.2.1.-, 1.2.1.86), encoded by 1423795_._4_._peg_._2259.
- H2O + NAD + (R)-(+)-Citronellal ⇌ NADH + 2 H+ + Citronellate in the cytosol. rxn07876 (EC 1.2.1.-), encoded by 1423795_._4_._peg_._2259.
- H2O + NAD + (S)-(-)-Citronellal ⇌ NADH + 2 H+ + Citronellate in the cytosol. rxn07885 (EC 1.2.1.-), encoded by 1423795_._4_._peg_._2259.
- NAD + 3-Hydroxy-5-methylhex-4-enoyl-CoA ⇌ NADH + H+ + 5-Methyl-3-oxo-4-hexenoyl-CoA in the cytosol. 3-hydroxy-5-methylhex-4-enoyl-CoA:NAD+ oxidoreductase (EC 1.1.1.35), encoded by 1423795_._4_._peg_._3250.